Amino acids and related molecules in an organism or community that the file does not name
Subsystem of NT5011 (franciscozorrilla/melanie_screen_GEMs), a genome-scale metabolic model of an organism or community that the file does not name. It holds 9 reactions and 5 genes.
The model file names no subsystems; reactions are grouped by the subsystem or pathway that their identifiers have in BiGG, VMH, KEGG or MetaCyc, so a group may be only a fragment of its pathway.

- (R)-2,3-Dihydroxy-3-methylpentanoate => H2O + R 2 Oxo 3 methylpentanoate in the cytosol. Dihydroxy acid dehydratase  2 3 dihydroxy 3 methylpentanoate, encoded by NZ_LR027880_1_2872.
- H2O + L-Isoleucine + NAD+ <=> H+ + NADH + Ammonium + R 2 Oxo 3 methylpentanoate in the cytosol. Isoleucine dehydrogenase (EC 1.4.1.20, 1.4.1.9), no gene assigned.
- L-Glutamine + 5-[(5-phospho-1-deoxyribulos-1-ylamino)methylideneamino]-1-(5-phosphoribosyl)imidazole-4-carboxamide => 5-Amino-1-(5-Phospho-D-ribosyl)imidazole-4-carboxamide + D-erythro-1-(Imidazol-4-yl)glycerol 3-phosphate + L-Glutamate + 2 H+ in the cytosol. Imidazole glycerol 3 phosphate synthase (EC 2.4.2.-, 4.1.3.-, 4.3.2.), encoded by NZ_LR027880_1_3646.
- L-Glutamate + 3-(Imidazol-4-yl)-2-oxopropyl phosphate => 2-Oxoglutarate + H+ + L-Histidinol phosphate in the cytosol. Histidinol phosphate transaminase (EC 2.6.1.9), encoded by NZ_LR027880_1_3076.
- Reduced thioredoxin + L methionine R oxide => H2O + L-Methionine + Oxidized thioredoxin in the cytosol. L methionine R oxide reductase  trdrd, no gene assigned.
- Reduced thioredoxin + L Methionine S oxide => H2O + L-Methionine + Oxidized thioredoxin in the cytosol. L methionine S oxide reductase  trdrd (EC 1.8.4.13, 1.8.4.14), no gene assigned.
- H+ + H2O + 1-(5-Phosphoribosyl)-AMP => 1-(5-Phosphoribosyl)-5-[(5-phosphoribosylamino)methylideneamino]imidazole-4-carboxamide in the cytosol. Phosphoribosyl AMP cyclohydrolase (EC 3.5.4.19), encoded by NZ_LR027880_1_1857.
- L-Cysteate => CO2 + Taurine in the cytosol. Sulfinoalanine decarboxylase (EC 4.1.1.15, 4.1.1.29), no gene assigned.
- L-Cysteine + H2O => H+ + Hydrogen sulfide + Ammonium + Pyruvate in the cytosol. Tryptophanase  L cysteine (EC 4.4.1.1, 4.4.1.28, 4.4.1.8), encoded by NZ_LR027880_1_2646.

Genes: NZ_LR027880_1_2872, NZ_LR027880_1_3076, NZ_LR027880_1_3646, NZ_LR027880_1_1857, NZ_LR027880_1_2646